AGORA 1.03 Pantoea agglomerans IG1: Tryptophan metabolism
Organism: Pantoea agglomerans IG1
12 reactions and 9 genes.

1. 5-Hydroxy-L-Tryptophan Decarboxy-Lyase, EC 4.1.1.28
   5-hydroxy-L-tryptophan + H+ → CO2 + serotonin(1+)  (cytosol)
   Genes: g.24285.CDS.3948

2. 5-Hydroxykynurenamine Decarboxy-Lyase, EC 4.1.1.28
   5-hydroxykynurenine + H+ → 5-Hydroxykynurenamine + CO2  (cytosol)
   Genes: g.24285.CDS.3948

3. Acetyl Coenzyme A C-Acetyltransferase, EC 2.3.1.9
   2 Acetyl-CoA ⇌ Acetoacetyl-CoA + CoA  (cytosol)
   Genes: (g.24285.CDS.3805 or g.24285.CDS.3192) or (g.24285.CDS.3805 or g.24285.CDS.3192)

4. anthranilate synthase, EC 4.1.3.27
   chorismate + L-glutamine → anthranilate + L-glutamate(1-) + H+ + pyruvate  (cytosol)
   Genes: 1110694.4.peg.955 or 1110694.4.peg.956

5. anthranilate phosphoribosyltransferase, EC 2.4.2.18
   anthranilate + 5-Phospho-alpha-D-ribose 1-diphosphate → Diphosphate + N-(5-Phospho-D-ribosyl)anthranilate  (cytosol)
   Genes: 1110694.4.peg.957

6. phosphoribosylanthranilate isomerase, EC 5.3.1.24
   N-(5-Phospho-D-ribosyl)anthranilate ⇌ 1-(2-Carboxyphenylamino)-1-deoxy-D-ribulose 5-phosphate  (cytosol)
   Genes: 1110694.4.peg.958

7. indole-3-glycerol-phosphate synthase, EC 4.1.1.48
   1-(2-Carboxyphenylamino)-1-deoxy-D-ribulose 5-phosphate + H+ → C-(3-Indolyl)-glycerol 3-phosphate + CO2 + H2O  (cytosol)
   Genes: 1110694.4.peg.958

8. tryptophan synthase (indoleglycerol phosphate), EC 4.2.1.20
   C-(3-Indolyl)-glycerol 3-phosphate + L-serine → Glyceraldehyde 3-phosphate + H2O + L-tryptophan  (cytosol)
   Genes: 1110694.4.peg.959 or 1110694.4.peg.960

9. L-Tryptophan Decarboxy-Lyase, EC 4.1.1.28
   H+ + L-tryptophan → CO2 + tryptaminium  (cytosol)
   Genes: g.24285.CDS.3948

10. tryptophan synthase (indoleglycerol phosphate), EC 4.1.2.8, 4.2.1.20
   C-(3-Indolyl)-glycerol 3-phosphate → Glyceraldehyde 3-phosphate + Indole  (cytosol)
   Genes: 1110694.4.peg.959 or 1110694.4.peg.960

11. tryptophan synthase (indole), EC 4.2.1.122, 4.2.1.20
   Indole + L-serine → H2O + L-tryptophan  (cytosol)
   Genes: 1110694.4.peg.959 or 1110694.4.peg.960

12. anthranilate synthase 2, EC 4.1.3.27
   chorismate + Ammonium → anthranilate + H2O + H+ + pyruvate  (cytosol)
   Genes: 1110694.4.peg.955 or 1110694.4.peg.956

Genes: g.24285.CDS.3948, g.24285.CDS.3805, g.24285.CDS.3192, 1110694.4.peg.957, 1110694.4.peg.955, 1110694.4.peg.956, 1110694.4.peg.958, 1110694.4.peg.959, 1110694.4.peg.960